Path2Models BMID000000140506: Retinol metabolism
Organism: Nakamurella multipartita (strain ATCC 700099 / DSM 44233 / JCM 9543 / Y-104)
3 reactions and 6 genes.
The model assigns no subsystems; reactions are grouped by the KEGG pathway of their KEGG reaction, so a group may be only a fragment of its pathway. Arrows are two-way because the pipeline did not curate directions.

1. retinol:NAD+ oxidoreductase (MNXR4592_i), EC 1.1.1.1, 1.1.1.105
   H(+) + NADH(2-) + retinal <-> all-trans-retinol + NAD(+)  (intracellular)
   Genes: Namu_0536 or Namu_1805 or Namu_4805

2. retinol: NADP+ oxidoreductase (MNXR4593_i), EC 1.1.1.-, 1.1.1.105, 1.1.1.300
   H(+) + retinal + NADPH <-> all-trans-retinol + NADP(+)  (intracellular)
   Genes: Namu_0536 or Namu_1805 or Namu_4805

3. retinyl-palmitate palmitohydrolase (MNXR6164_i), EC 3.1.1.-, 3.1.1.1, 3.1.1.13, 3.1.1.21, 3.1.1.3, 3.1.1.64
   H2O + all-trans-retinyl palmitate <-> H(+) + palmitate + all-trans-retinol  (intracellular)
   Genes: MetaCyc_GHQL_2005_MONOMER or MetaCyc_GHQL_2037_MONOMER or MetaCyc_GHQL_2050_MONOMER